One subsystem of AGORA2 Enterococcus faecium E1972, a genome-scale metabolic model of Enterococcus faecium E1972, version 2.01: 7 reactions and 7 genes.

1. DCMP Deaminase, EC 3.5.4.12
   dCMP + H2O + H+ <-> dUMP + Ammonium  (cytosol)
   Genes: OK9_RS12150

2. Deoxycytidine Deaminase, EC 3.5.4.5
   Deoxycytidine + H2O + H+ -> Deoxyuridine + Ammonium  (cytosol)
   Genes: OK9_RS13265 or OK9_RS18035

3. NAD dependent dihydoorotic acid dehydrogenase
   (S)-dihydroorotate + NAD+ -> H+ + NADH + Orotate  (cytosol)
   Genes: 1138916.3.1053_11.peg or 1138916.3.1054_10.peg

4. DUTP Diphosphatase, EC 3.6.1.-, 3.6.1.23, 3.6.1.9
   dUTP + H2O -> dUMP + H+ + Diphosphate  (cytosol)
   Genes: OK9_RS18755

5. Cytidine Deaminase, EC 3.5.4.5
   Cytidine + H2O + H+ -> Ammonium + Uridine  (cytosol)
   Genes: OK9_RS13265 or OK9_RS18035

6. Pyrimidine-Nucleoside Phosphorylase (Uracil), EC 2.4.2.2, 2.4.2.3
   phosphate + Uridine <-> alpha-D-Ribose 1-phosphate + uracil  (cytosol)
   Genes: OK9_RS18045

7. pyrimidine nucleoside phosphorylase cytosine, EC 2.4.2.2
   cytosine + alpha-D-Ribose 1-phosphate <-> Cytidine + phosphate  (cytosol)
   Genes: OK9_RS18045

Genes: OK9_RS13265, OK9_RS18035, OK9_RS12150, 1138916.3.1053_11.peg, 1138916.3.1054_10.peg, OK9_RS18755, OK9_RS18045

Subsystem: Pyrimidine catabolism